Cardiolipin Biosynthesis CL(a-13:0/i-24:0/i-14:0/a-13:0) (SMP0048944, PW049852)

Organism: Homo sapiens
Category: Disease

Summary
Cardiolipin (CL) is an important component of the inner mitochondrial membrane where it constitutes about 20% of the total lipid composition. It is essential for the optimal function of numerous enzymes that are involved in mitochondrial energy metabolism. (Wikipedia) Cardiolipin biosynthesis occurs mainly in the mitochondria, but there also exists an alternative synthesis route for CDP-diacylglycerol that takes place in the endoplasmic reticulum. This second route may supplement this pathway. All membrane-localized enzymes are coloured dark green in the image. First, dihydroxyacetone phosphate (or glycerone phosphate) from glycolysis is used by the cytosolic enzyme glycerol-3-phosphate dehydrogenase [NAD(+)] to synthesize sn-glycerol 3-phosphate. Second, the mitochondrial outer membrane enzyme glycerol-3-phosphate acyltransferase esterifies an acyl-group to the sn-1 position of sn-glycerol 3-phosphate to form 1-acyl-sn-glycerol 3-phosphate (lysophosphatidic acid or LPA). Third, the enzyme 1-acyl-sn-glycerol-3-phosphate acyltransferase converts LPA into phosphatidic acid (PA or 1,2-diacyl-sn-glycerol 3-phosphate) by esterifying an acyl-group to the sn-2 position of the glycerol backbone. PA is then transferred to the inner mitochondrial membrane to continue cardiolipin synthesis. Fourth, magnesium-dependent phosphatidate cytidylyltransferase catalyzes the conversion of PA into CDP-diacylglycerol. Fifth, CDP-diacylglycerol--glycerol-3-phosphate 3-phosphatidyltransferase synthesizes phosphatidylglycerophosphate (PGP). Sixth, phosphatidylglycerophosphatase and protein-tyrosine phosphatase dephosphorylates PGP to form phosphatidylglycerol (PG). Last, cardiolipin synthase catalyzes the synthesis of cardiolipin by transferring a phosphatidyl group from a second CDP-diacylglycerol to PG. It requires a divalent metal cation cofactor. Newly synthesized cardiolipins undergo remodeling, a process carried out by the enzyme tafazzin. A mutated tafazzin gene disrupts this post-synthetic remodeling and causes Barth syndrome (BTHS), an X-linked human disease (PMID: 16973164). BTHS patients seem to lack acyl specificity and consequently, many potential cardiolipin species can exist (PMID: 16226238).

Reactions
1. NADH + Dihydroxyacetone phosphate + Hydrogen Ion => NAD + Glycerol 3-phosphate; catalyst: Glycerol-3-phosphate dehydrogenase [NAD(+)], cytoplasmic (GPD1)
2. Anteisotridecanoyl-CoA + Glycerol 3-phosphate => Coenzyme A + LPA(a-13:0/0:0); catalyst: Glycerol-3-phosphate acyltransferase 1, mitochondrial (GPAM)
3. Isotetracosanoyl-CoA + LPA(a-13:0/0:0) => Coenzyme A + PA(a-13:0/i-24:0); catalyst: 1-acyl-sn-glycerol-3-phosphate acyltransferase epsilon (AGPAT5)
4. PA(a-13:0/i-24:0) + Cytidine triphosphate => CDP-DG(a-13:0/i-24:0) + Pyrophosphate; catalyst: Phosphatidate cytidylyltransferase 2 (CDS2); EC 2.7.7.41
5. CDP-DG(a-13:0/i-24:0) + Glycerol 3-phosphate => Cytidine monophosphate + PGP(a-13:0/i-24:0); catalyst: CDP-diacylglycerol--glycerol-3-phosphate 3-phosphatidyltransferase, mitochondrial (PGS1); EC 2.7.8.5
6. Water + PGP(a-13:0/i-24:0) => PG(a-13:0/i-24:0) + Phosphate; catalyst: Phosphatidylglycerophosphatase and protein-tyrosine phosphatase 1 (PTPMT1)
7. CDP-DG(i-14:0/a-13:0) + PG(a-13:0/i-24:0) => Cytidine monophosphate + CL(a-13:0/i-24:0/i-14:0/a-13:0); catalyst: Cardiolipin synthase (CRLS1)

Linked pathways
Glycolysis via Dihydroxyacetone phosphate

Proteins
Phosphatidate cytidylyltransferase 2 (CDS2, O95674); Cardiolipin synthase (CRLS1, Q9UJA2); CDP-diacylglycerol--glycerol-3-phosphate 3-phosphatidyltransferase, mitochondrial (PGS1, Q32NB8); Glycerol-3-phosphate acyltransferase 1, mitochondrial (GPAM, Q9HCL2); Glycerol-3-phosphate dehydrogenase [NAD(+)], cytoplasmic (GPD1, P21695); Phosphatidylglycerophosphatase and protein-tyrosine phosphatase 1 (PTPMT1, Q8WUK0); 1-acyl-sn-glycerol-3-phosphate acyltransferase epsilon (AGPAT5, Q9NUQ2)

Metabolites
Anteisotridecanoyl-CoA; CDP-DG(a-13:0/i-24:0); CDP-DG(i-14:0/a-13:0); CL(a-13:0/i-24:0/i-14:0/a-13:0); Coenzyme A; Cytidine monophosphate; Cytidine triphosphate; Dihydroxyacetone phosphate; Glycerol 3-phosphate; Hydrogen Ion; Isotetracosanoyl-CoA; LPA(a-13:0/0:0); NAD; NADH; PA(a-13:0/i-24:0); PG(a-13:0/i-24:0); PGP(a-13:0/i-24:0); Phosphate; Pyrophosphate; Water

References
PMID 16678169, PMID 21173190, PMID 22409430, PMID 18238778, PMID 16460752, PMID 24549054, PMID 7772607, PMID 14702039, PMID 17974005